One subsystem of Lactobacillus helveticus DPC 4571 (Tjmoutinho/Lactobacillus), a genome-scale metabolic model of Lactobacillus helveticus DPC 4571: 11 reactions and 12 genes.
The model file names no subsystems; reactions are grouped by the subsystem or pathway that their identifiers have in BiGG, VMH, KEGG or MetaCyc, so a group may be only a fragment of its pathway.

- Acetyl-CoA + L-Serine → CoA + O-Acetyl-L-serine in the cytosol. acetyl-CoA:L-serine O-acetyltransferase (EC 2.3.1.30), encoded by 405566_._6_._peg_._2016.
- H2S + O-Acetyl-L-serine → Acetate + L-Cysteine in the cytosol. O3-acetyl-L-serine:hydrogen-sulfide 2-amino-2-carboxyethyltransferase (EC 2.5.1.47, 2.5.1.65), encoded by 405566_._6_._peg_._1404.
- H2O + L-Cysteine → NH3 + Pyruvate + H+ + H2S in the cytosol. L-Cysteine hydrogen-sulfide-lyase (deaminating; pyruvate-forming) (EC 4.1.99.1, 4.4.1.1, 4.4.1.28), encoded by 405566_._6_._peg_._2017.
- H2O + 5-Methylthioadenosine ⇌ Adenine + 5-Methylthio-D-ribose in the cytosol. Methylthioadenosine methylthioribohydrolase (EC 3.2.2.16, 3.2.2.9), encoded by 405566_._6_._peg_._908 and 405566_._6_._peg_._908.
- H2O + S-Adenosyl-homocysteine ⇌ Adenine + S-Ribosylhomocysteine in the cytosol. S-Adenosyl-L-homocysteine homocysteinylribohydrolase (EC 3.2.2.9), encoded by 405566_._6_._peg_._908 and 405566_._6_._peg_._908.
- Homocysteine + 5-Methyltetrahydropteroyltri-L-glutamate ⇌ L-Methionine + Tetrahydropteroyltri-L-glutamate in the cytosol. 5-Methyltetrahydropteroyltri-L-glutamate:L-homocysteine S-methyltransferase (EC 2.1.1.14), encoded by 405566_._6_._peg_._2028.
- H2O + ATP + L-Methionine → Phosphate + PPi + S-Adenosyl-L-methionine + H+ in the cytosol. ATP:L-methionine S-adenosyltransferase (EC 2.5.1.6), encoded by 405566_._6_._peg_._1827.
- S-Adenosyl-L-methionine + Homocysteine → S-Adenosyl-homocysteine + L-Methionine + H+ in the cytosol. S-Adenosyl-L-methionine:L-homocysteine S-methyltransferase (EC 2.1.1.10), encoded by 405566_._6_._peg_._1235.
- L-Glutamate + 4-methylthio 2-oxobutyrate ⇌ 2-Oxoglutarate + L-Methionine in the cytosol. 2-keto-4-methylthiobutyrate transamination (EC 2.6.1.5, 2.6.1.57), encoded by 405566_._6_._peg_._585.
- NAD + 3-Mercaptolactate ⇌ NADH + H+ + Mercaptopyruvate in the cytosol. 3-Mercaptolactate:NAD+ oxidoreductase (EC 1.1.1.27), encoded by 405566_._6_._peg_._1021 or 405566_._6_._peg_._1662 or 405566_._6_._peg_._299.
- Succinyl-CoA + L-Homoserine → CoA + O-Succinyl-L-homoserine in the cytosol. Succinyl-CoA:L-homoserine O-succinyltransferase (EC 2.3.1.46), encoded by 405566_._6_._peg_._1403.

Genes: 405566_._6_._peg_._2016, 405566_._6_._peg_._908, 405566_._6_._peg_._1235, 405566_._6_._peg_._1404, 405566_._6_._peg_._2028, 405566_._6_._peg_._2017, 405566_._6_._peg_._1827, 405566_._6_._peg_._1021, 405566_._6_._peg_._1662, 405566_._6_._peg_._299, 405566_._6_._peg_._585, 405566_._6_._peg_._1403

Subsystem: Cysteine and methionine metabolism